# Cardiolipin Biosynthesis CL(8:0/10:0/i-14:0/23:0) (SMP0306617)

Organism: Mus musculus
Category: Metabolite Pathway / Metabolic

## Summary
Cardiolipin (CL) is an important component of the inner mitochondrial membrane where it constitutes about 20% of the total lipid composition. It is essential for the optimal function of numerous enzymes that are involved in mitochondrial energy metabolism (Wikipedia). Cardiolipin biosynthesis occurs mainly in the mitochondria, but there also exists an alternative synthesis route for CDP-diacylglycerol that takes place in the endoplasmic reticulum. This second route may supplement this pathway. All membrane-localized enzymes are coloured dark green in the image. First, dihydroxyacetone phosphate (or glycerone phosphate) from glycolysis is used by the cytosolic enzyme glycerol-3-phosphate dehydrogenase [NAD(+)] to synthesize sn-glycerol 3-phosphate. Second, the mitochondrial outer membrane enzyme glycerol-3-phosphate acyltransferase esterifies an acyl-group to the sn-1 position of sn-glycerol 3-phosphate to form 1-acyl-sn-glycerol 3-phosphate (lysophosphatidic acid or LPA). Third, the enzyme 1-acyl-sn-glycerol-3-phosphate acyltransferase converts LPA into phosphatidic acid (PA or 1,2-diacyl-sn-glycerol 3-phosphate) by esterifying an acyl-group to the sn-2 position of the glycerol backbone. PA is then transferred to the inner mitochondrial membrane to continue cardiolipin synthesis. Fourth, magnesium-dependent phosphatidate cytidylyltransferase catalyzes the conversion of PA into CDP-diacylglycerol. Fifth, CDP-diacylglycerol--glycerol-3-phosphate 3-phosphatidyltransferase synthesizes phosphatidylglycerophosphate (PGP). Sixth, phosphatidylglycerophosphatase and protein-tyrosine phosphatase dephosphorylates PGP to form phosphatidylglycerol (PG). Last, cardiolipin synthase catalyzes the synthesis of cardiolipin by transferring a phosphatidyl group from a second CDP-diacylglycerol to PG. It requires a divalent metal cation cofactor.

## Reactions among these elements
1. Dihydroxyacetone phosphate + NADH => Glycerol 3-phosphate + NAD; catalysed by Glycerol-3-phosphate dehydrogenase [NAD(+)], cytoplasmic (Gpd1)
2. Octanoyl-CoA + Glycerol 3-phosphate => Coenzyme A + LysoPA(8:0/0:0); catalysed by Glycerol-3-phosphate acyltransferase (Gpam)

## Proteins
Glycerol-3-phosphate dehydrogenase [NAD(+)], cytoplasmic (Gpd1, P13707); Glycerol-3-phosphate dehydrogenase [NAD(+)], cytoplasmic (Gpd1, Q5DTS5); 1-Acyl-sn-glycerol-3-phosphate acyltransferase epsilon (Agpat5, Q9D1E8); 1-acyl-sn-glycerol-3-phosphate acyltransferase epsilon (Agpat5, Q8CGN6); Phosphatidate cytidylyltransferase 2 (Cds2, Q99L43); Phosphatidate cytidylyltransferase 2 (Cds2, Q6NSU1); CDP-diacylglycerol--glycerol-3-phosphate 3-phosphatidyltransferase, mitochondrial (Pgs1, Q8BHF7); CDP-diacylglycerol--glycerol-3-phosphate 3-phosphatidyltransferase, mitochondrial (Pgs1, Q8R4R7); Phosphatidylglycerophosphatase and protein-tyrosine phosphatase 1 (Ptpmt1, Q66GT5); Phosphatidylglycerophosphatase and protein-tyrosine phosphatase 1 (Ptpmt1, Q9D622); Glycerol-3-phosphate acyltransferase; Cardiolipin synthase

## Genes in the diagram
Gpam, Crls1

## Metabolites
Coenzyme A; Cytidine monophosphate; Cytidine triphosphate; Decanoyl-CoA; Dihydroxyacetone phosphate; Glycerol 3-phosphate; Hydrogen Ion; LysoPA(8:0/0:0); NAD; NADH; Octanoyl-CoA; PA(8:0/10:0); PG(16:0/16:0); Phosphate; Pyrophosphate; Water

## References
PMID 3027100, PMID 3755721, PMID 3015943, PMID 1721057, PMID 16682971, PMID 16141072